S-(6-hydroxy-4-methylhexan-4-yl)-L-cysteinylglycine degradation in an organism or community that the file does not name
Subsystem of azospira_genomic (mishakula-group/community_sampling), a genome-scale metabolic model of an organism or community that the file does not name. It holds 5 reactions and 7 genes.
The model file names no subsystems; reactions are grouped by the subsystem or pathway that their identifiers have in BiGG, VMH, KEGG or MetaCyc, so a group may be only a fragment of its pathway.

1. L-Cysteine hydrogen-sulfide-lyase (deaminating; pyruvate-forming) (oryzae_CYSDS_oryzae_c), EC 4.4.1.13, 4.4.1.6, 4.4.1.8
   H2O0 [oryzae_c] + L-Cysteine0 [oryzae_c] + 0.01 oryzae_CYSDS_oryzae_c upper bound [fraction_reaction] => H+0 [oryzae_c] + Pyruvate0 [oryzae_c] + NH30 [oryzae_c] + H2S0 [oryzae_c]
   Genes: oryzae_NC_016616_1_2159403_2158144 or oryzae_NC_016616_1_2161936_2160773 or oryzae_NC_016616_1_2389795_2388530 or oryzae_NC_016616_1_3231349_3232611 or oryzae_NC_016616_1_3419943_3418756 or oryzae_NC_016616_1_435874_434825

2. L-Cystine L-Cysteine-lyase (deaminating) (oryzae_CTINBL_oryzae_c), EC 4.4.1.13, 4.4.1.6, 4.4.1.8
   H2O0 [oryzae_c] + L-Cystine0 [oryzae_c] + 0.01 oryzae_CTINBL_oryzae_c upper bound [fraction_reaction] <=> Pyruvate0 [oryzae_c] + NH30 [oryzae_c] + Thiocysteine0 [oryzae_c] + 0.01 oryzae_CTINBL_oryzae_c lower bound [fraction_reaction]
   Genes: oryzae_NC_016616_1_2159403_2158144 or oryzae_NC_016616_1_2161936_2160773 or oryzae_NC_016616_1_2389795_2388530 or oryzae_NC_016616_1_3231349_3232611 or oryzae_NC_016616_1_3419943_3418756 or oryzae_NC_016616_1_435874_434825

3. Cystathionine L-homocysteine-lyase (deaminating) (oryzae_rxn00950_oryzae_c0_oryzae_c), EC 4.4.1.13, 4.4.1.6, 4.4.1.8
   H2O0 [oryzae_c] + Cystathionine0 [oryzae_c] + 0.01 oryzae_rxn00950_oryzae_c0_oryzae_c upper bound [fraction_reaction] => Pyruvate0 [oryzae_c] + NH30 [oryzae_c] + Homocysteine0 [oryzae_c]
   Genes: oryzae_NC_016616_1_2159403_2158144 or oryzae_NC_016616_1_2161936_2160773 or oryzae_NC_016616_1_2389792_2388530 or oryzae_NC_016616_1_3231349_3232611 or oryzae_NC_016616_1_3419943_3418756 or oryzae_NC_016616_1_435874_434825

4. Selenocystathionine L-homocysteine-lyase (deaminating) (oryzae_SELCYSTL_oryzae_c), EC 4.4.1.13, 4.4.1.6, 4.4.1.8
   H2O0 [oryzae_c] + Selenocystathionine0 [oryzae_c] + 0.01 oryzae_SELCYSTL_oryzae_c upper bound [fraction_reaction] => Pyruvate0 [oryzae_c] + NH30 [oryzae_c] + Selenohomocysteine0 [oryzae_c]
   Genes: oryzae_NC_016616_1_2159403_2158144 or oryzae_NC_016616_1_2161936_2160773 or oryzae_NC_016616_1_2389792_2388530 or oryzae_NC_016616_1_3231349_3232611 or oryzae_NC_016616_1_3419943_3418756 or oryzae_NC_016616_1_435874_434825

5. L-cystathionine L-homocysteine-lyase (deaminating; pyruvate-forming) (oryzae_rxn15166_oryzae_c0_oryzae_c), EC 4.4.1.13, 4.4.1.6, 4.4.1.8
   H2O0 [oryzae_c] + L-Cystathionine0 [oryzae_c] + 0.01 oryzae_rxn15166_oryzae_c0_oryzae_c upper bound [fraction_reaction] => Pyruvate0 [oryzae_c] + NH30 [oryzae_c] + Homocysteine0 [oryzae_c]
   Genes: oryzae_NC_016616_1_2159403_2158144 or oryzae_NC_016616_1_2161936_2160773 or oryzae_NC_016616_1_2389792_2388530 or oryzae_NC_016616_1_3231349_3232611 or oryzae_NC_016616_1_3419943_3418756 or oryzae_NC_016616_1_435874_434825